One subsystem of 1056 (emmaatlls/git_repository_emma), a genome-scale metabolic model of an organism or community that the file does not name: 13 reactions and 13 genes.
The model file names no subsystems; reactions are grouped by the subsystem or pathway that their identifiers have in BiGG, VMH, KEGG or MetaCyc, so a group may be only a fragment of its pathway.

1. Glucose 6-phosphate dehydrogenase, EC 1.1.1.363, 1.1.1.49
   D-Glucose 6-phosphate + NADP+ <=> 6-phospho-D-glucono-1,5-lactone + H+ + NADPH  (cytosol)
   Genes: LGNGDG_01039 or LGNGDG_02979

2. 6-phosphogluconolactonase, EC 3.1.1.31
   6-phospho-D-glucono-1,5-lactone + H2O => 6-Phospho-D-gluconate + H+  (cytosol)
   Genes: LGNGDG_00010 or LGNGDG_00741

3. 6-phosphogluconate dehydratase, EC 4.2.1.12
   6-Phospho-D-gluconate => 2-Dehydro-3-deoxy-D-gluconate 6-phosphate + H2O  (cytosol)
   Genes: LGNGDG_03605

4. 2-dehydro-3-deoxy-phosphogluconate aldolase, EC 4.1.2.14, 4.1.2.55
   2-Dehydro-3-deoxy-D-gluconate 6-phosphate => Glyceraldehyde 3-phosphate + Pyruvate  (cytosol)
   Genes: LGNGDG_03606

5. Transaldolase, EC 2.2.1.2
   Glyceraldehyde 3-phosphate + Sedoheptulose 7-phosphate <=> D-Erythrose 4-phosphate + D-Fructose 6-phosphate  (cytosol)
   Genes: LGNGDG_01037

6. Sedoheptulose 1,7-bisphosphate D-glyceraldehyde-3-phosphate-lyase, EC 4.1.2.13
   Sedoheptulose 1,7-bisphosphate <=> Dihydroxyacetone phosphate + D-Erythrose 4-phosphate  (cytosol)
   Genes: LGNGDG_02135

7. Transketolase, EC 2.2.1.1
   D-Erythrose 4-phosphate + D-Xylulose 5-phosphate <=> D-Fructose 6-phosphate + Glyceraldehyde 3-phosphate  (cytosol)
   Genes: LGNGDG_01998

8. Transketolase, EC 2.2.1.1
   Alpha-D-Ribose 5-phosphate + D-Xylulose 5-phosphate <=> Glyceraldehyde 3-phosphate + Sedoheptulose 7-phosphate  (cytosol)
   Genes: LGNGDG_01998

9. Phosphofructokinase (s7p), EC 2.7.1.11
   ATP + Sedoheptulose 7-phosphate => ADP + H+ + Sedoheptulose 1,7-bisphosphate  (cytosol)
   Genes: LGNGDG_02249

10. Glucose 6 phosphate isomerase, EC 5.1.3.15, 5.3.1.9
   D-Glucose 6-phosphate <=> Beta D glucose 6 phosphate  (cytosol)
   Genes: LGNGDG_01036

11. Beta-D-Glucose-6-phosphate NADP+ 1-oxoreductase, EC 1.1.1.363, 1.1.1.49
   Beta D glucose 6 phosphate + NADP+ => 6-phospho-D-glucono-1,5-lactone + H+ + NADPH  (cytosol)
   Genes: LGNGDG_02979

12. Ribose-5-phosphate isomerase, EC 5.3.1.6
   Alpha-D-Ribose 5-phosphate <=> D-Ribulose 5-phosphate  (cytosol)
   Genes: LGNGDG_03973

13. Ribulose 5-phosphate 3-epimerase, EC 5.1.3.1
   D-Ribulose 5-phosphate <=> D-Xylulose 5-phosphate  (cytosol)
   Genes: LGNGDG_02291

Genes: LGNGDG_03606, LGNGDG_03605, LGNGDG_02135, LGNGDG_02979, LGNGDG_01039, LGNGDG_01036, LGNGDG_02249, LGNGDG_00010, LGNGDG_00741, LGNGDG_02291, LGNGDG_03973, LGNGDG_01037, LGNGDG_01998

Subsystem: Pentose phosphate pathway